Biosynthesis of secondary metabolites - Polaribacter sp. BM10 (part 1 of 2)
KEGG pathway pola01110
Organism: Polaribacter sp. BM10 (Prokaryotes > Bacteria > Bacteroidota > Polaribacter)
Genes are placed on KEGG's reference pathway by orthology. The organism may not use every step.
Class: Pathway map

[Valine/isoleucine biosynthesis, pyruvate => valine / 2-oxobutanoate => isoleucine (module M00019, complete in this genome)]
Step 1: Pyruvate <=> (S)-2-Acetolactate. (S)-2-Acetolactate + CO2 <=> 2 Pyruvate (R00226, EC 2.2.1.6). Catalysed by acetolactate synthase I/II/III large subunit: BXQ17_08685; acetolactate synthase I/III small subunit: BXQ17_08680.
Step 2: (S)-2-Acetolactate <=> 3-Hydroxy-3-methyl-2-oxobutanoic acid (R05071, EC 1.1.1.86). Catalysed by ketol-acid reductoisomerase: BXQ17_08675.
Step 3: 3-Hydroxy-3-methyl-2-oxobutanoic acid <=> (R)-2,3-Dihydroxy-3-methylbutanoate. (R)-2,3-Dihydroxy-3-methylbutanoate + NADP+ <=> 3-Hydroxy-3-methyl-2-oxobutanoic acid + NADPH + H+ (R04440, EC 1.1.1.86). Catalysed by ketol-acid reductoisomerase: BXQ17_08675.
- Alternative to steps 2-3: (S)-2-Acetolactate => (R)-2,3-Dihydroxy-3-methylbutanoate. (R)-2,3-Dihydroxy-3-methylbutanoate + NADP+ <=> (S)-2-Acetolactate + NADPH + H+ (R04439, EC 1.1.1.86). Catalysed by ketol-acid reductoisomerase: BXQ17_08675.
Step 4: (R)-2,3-Dihydroxy-3-methylbutanoate <=> 3-Methyl-2-oxobutanoic acid. (R)-2,3-Dihydroxy-3-methylbutanoate <=> 3-Methyl-2-oxobutanoic acid + H2O (R04441, EC 4.2.1.9). Catalysed by dihydroxy-acid dehydratase: BXQ17_08690.
Step 5: 3-Methyl-2-oxobutanoic acid <=> L-Valine. L-Valine + 2-Oxoglutarate <=> 3-Methyl-2-oxobutanoic acid + L-Glutamate (R01214, EC 2.6.1.42). Catalysed by branched-chain amino acid aminotransferase: BXQ17_05385, BXQ17_07540.
Step 6: New starting compound: 2-Oxobutanoate <=> (S)-2-Aceto-2-hydroxybutanoate. Pyruvate + 2-Oxobutanoate <=> (S)-2-Aceto-2-hydroxybutanoate + CO2 (R08648, EC 2.2.1.6). Catalysed by acetolactate synthase I/II/III large subunit: BXQ17_08685; acetolactate synthase I/III small subunit: BXQ17_08680.
Step 7: (S)-2-Aceto-2-hydroxybutanoate <=> (R)-3-Hydroxy-3-methyl-2-oxopentanoate (R05069, EC 1.1.1.86). Catalysed by ketol-acid reductoisomerase: BXQ17_08675.
Step 8: (R)-3-Hydroxy-3-methyl-2-oxopentanoate <=> (R)-2,3-Dihydroxy-3-methylpentanoate. (R)-2,3-Dihydroxy-3-methylpentanoate + NADP+ <=> (R)-3-Hydroxy-3-methyl-2-oxopentanoate + NADPH + H+ (R05068, EC 1.1.1.86). Catalysed by ketol-acid reductoisomerase: BXQ17_08675.
Step 9: (R)-2,3-Dihydroxy-3-methylpentanoate <=> (S)-3-Methyl-2-oxopentanoic acid. (R)-2,3-Dihydroxy-3-methylpentanoate <=> (S)-3-Methyl-2-oxopentanoic acid + H2O (R05070, EC 4.2.1.9). Catalysed by dihydroxy-acid dehydratase: BXQ17_08690.
Step 10: (S)-3-Methyl-2-oxopentanoic acid <=> L-Isoleucine. L-Isoleucine + 2-Oxoglutarate <=> (S)-3-Methyl-2-oxopentanoic acid + L-Glutamate (R02199, EC 2.6.1.42). Catalysed by branched-chain amino acid aminotransferase: BXQ17_05385, BXQ17_07540.

[Histidine biosynthesis, PRPP => histidine (module M00026, complete in this genome)]
Step 1: 5-Phospho-alpha-D-ribose 1-diphosphate <=> 1-(5-Phospho-D-ribosyl)-ATP. 1-(5-Phospho-D-ribosyl)-ATP + Diphosphate <=> ATP + 5-Phospho-alpha-D-ribose 1-diphosphate (R01071, EC 2.4.2.17). Catalysed by ATP phosphoribosyltransferase: BXQ17_02815.
Step 2: 1-(5-Phospho-D-ribosyl)-ATP <=> Phosphoribosyl-AMP. 1-(5-Phospho-D-ribosyl)-ATP + H2O <=> Phosphoribosyl-AMP + Diphosphate (R04035, EC 3.6.1.31). Catalysed by phosphoribosyl-AMP cyclohydrolase / phosphoribosyl-ATP pyrophosphohydrolase: BXQ17_02855.
Step 3: Phosphoribosyl-AMP <=> 5-(5-Phospho-D-ribosylaminoformimino)-1-(5-phosphoribosyl)-imidazole-4-carboxamide. Phosphoribosyl-AMP + H2O <=> 5-(5-Phospho-D-ribosylaminoformimino)-1-(5-phosphoribosyl)-imidazole-4-carboxamide (R04037, EC 3.5.4.19). Catalysed by phosphoribosyl-AMP cyclohydrolase / phosphoribosyl-ATP pyrophosphohydrolase: BXQ17_02855.
Step 4: 5-(5-Phospho-D-ribosylaminoformimino)-1-(5-phosphoribosyl)-imidazole-4-carboxamide <=> N-(5'-Phospho-D-1'-ribulosylformimino)-5-amino-1-(5''-phospho-D-ribosyl)-4-imidazolecarboxamide (R04640, EC 5.3.1.16). Catalysed by phosphoribosylformimino-5-aminoimidazole carboxamide ribotide isomerase: BXQ17_02840.
Step 5: N-(5'-Phospho-D-1'-ribulosylformimino)-5-amino-1-(5''-phospho-D-ribosyl)-4-imidazolecarboxamide <=> D-erythro-1-(Imidazol-4-yl)glycerol 3-phosphate. N-(5'-Phospho-D-1'-ribulosylformimino)-5-amino-1-(5''-phospho-D-ribosyl)-4-imidazolecarboxamide + L-Glutamine <=> D-erythro-1-(Imidazol-4-yl)glycerol 3-phosphate + 1-(5'-Phosphoribosyl)-5-amino-4-imidazolecarboxamide + L-Glutamate (R04558, EC 4.3.2.10). Catalysed by imidazole glycerol-phosphate synthase subunit HisF: BXQ17_02845; imidazole glycerol-phosphate synthase subunit HisH: BXQ17_02835.
Step 6: D-erythro-1-(Imidazol-4-yl)glycerol 3-phosphate <=> 3-(Imidazol-4-yl)-2-oxopropyl phosphate. D-erythro-1-(Imidazol-4-yl)glycerol 3-phosphate <=> 3-(Imidazol-4-yl)-2-oxopropyl phosphate + H2O (R03457, EC 4.2.1.19). Catalysed by imidazoleglycerol-phosphate dehydratase / histidinol-phosphatase: BXQ17_02830.
Step 7: 3-(Imidazol-4-yl)-2-oxopropyl phosphate <=> L-Histidinol phosphate. L-Histidinol phosphate + 2-Oxoglutarate <=> 3-(Imidazol-4-yl)-2-oxopropyl phosphate + L-Glutamate (R03243, EC 2.6.1.9). Catalysed by histidinol-phosphate aminotransferase: BXQ17_02825, BXQ17_08515.
Step 8: L-Histidinol phosphate <=> L-Histidinol. L-Histidinol phosphate + H2O <=> L-Histidinol + Orthophosphate (R03013, EC 3.1.3.15). Catalysed by imidazoleglycerol-phosphate dehydratase / histidinol-phosphatase: BXQ17_02830.
Step 9: L-Histidinol <=> L-Histidinal. L-Histidinol + NAD+ <=> L-Histidinal + NADH + H+ (R03012, EC 1.1.1.23). Catalysed by histidinol dehydrogenase: BXQ17_02820.
Step 10: L-Histidinal <=> L-Histidine. L-Histidinal + H2O + NAD+ <=> L-Histidine + NADH + H+ (R01163, EC 1.1.1.23). Catalysed by histidinol dehydrogenase: BXQ17_02820.

[Heme biosynthesis, plants and bacteria, glutamate => heme (module M00121, complete in this genome)]
Step 1: L-Glutamate <=> L-Glutamyl-tRNA(Glu). tRNA(Glu) + L-Glutamate + ATP <=> L-Glutamyl-tRNA(Glu) + Diphosphate + AMP (R05578, EC 6.1.1.17). Catalysed by glutamyl-tRNA synthetase: BXQ17_10785.
Step 2: L-Glutamyl-tRNA(Glu) <=> (S)-4-Amino-5-oxopentanoate. L-Glutamyl-tRNA(Glu) + NADPH + H+ <=> (S)-4-Amino-5-oxopentanoate + tRNA(Glu) + NADP+ (R04109, EC 1.2.1.70). Catalysed by glutamyl-tRNA reductase: BXQ17_00270.
Step 3: (S)-4-Amino-5-oxopentanoate <=> 5-Aminolevulinate. 5-Aminolevulinate <=> (S)-4-Amino-5-oxopentanoate (R02272, EC 5.4.3.8). Catalysed by glutamate-1-semialdehyde 2,1-aminomutase: BXQ17_00285.
Step 4: 5-Aminolevulinate <=> Porphobilinogen. 2 5-Aminolevulinate <=> Porphobilinogen + 2 H2O (R00036, EC 4.2.1.24). Catalysed by porphobilinogen synthase: BXQ17_00280.
Step 5: Porphobilinogen <=> Hydroxymethylbilane. 4 Porphobilinogen + H2O <=> Hydroxymethylbilane + 4 Ammonia (R00084, EC 2.5.1.61). Catalysed by hydroxymethylbilane synthase: BXQ17_00275.
Step 6: Hydroxymethylbilane <=> Uroporphyrinogen III. Hydroxymethylbilane <=> Uroporphyrinogen III + H2O (R03165, EC 4.2.1.75). Catalysed by uroporphyrinogen-III synthase: BXQ17_11350.
Step 7: Uroporphyrinogen III <=> Coproporphyrinogen III. Uroporphyrinogen III <=> Coproporphyrinogen III + 4 CO2 (R03197, EC 4.1.1.37). Catalysed by uroporphyrinogen decarboxylase: BXQ17_00290.
Step 8: Coproporphyrinogen III <=> Protoporphyrinogen IX. Coproporphyrinogen III + Oxygen <=> Protoporphyrinogen IX + 2 CO2 + 2 H2O (R03220, EC 1.3.3.3). Catalysed by coproporphyrinogen III oxidase: BXQ17_00310. Alternatively: Coproporphyrinogen III + 2 S-Adenosyl-L-methionine <=> Protoporphyrinogen IX + 2 CO2 + 2 L-Methionine + 2 5'-Deoxyadenosine (R06895, EC 1.3.98.3). Catalysed by oxygen-independent coproporphyrinogen III oxidase: BXQ17_07815.
Step 9: Protoporphyrinogen IX => Protoporphyrin. Protoporphyrinogen IX + 3 Acceptor <=> Protoporphyrin + 3 Reduced acceptor (R12605, EC 1.3.99.-). Catalysed by protoporphyrinogen IX oxidase: BXQ17_00250.
Step 10: Protoporphyrin <=> Heme. Protoporphyrin + Fe2+ <=> Heme + 2 H+ (R00310, EC 4.98.1.1). Catalysed by protoporphyrin/coproporphyrin ferrochelatase: BXQ17_00255.

[Lysine biosynthesis, DAP aminotransferase pathway, aspartate => lysine (module M00527, complete in this genome)]
Step 1: L-Aspartate <=> 4-Phospho-L-aspartate. ATP + L-Aspartate <=> ADP + 4-Phospho-L-aspartate (R00480, EC 2.7.2.4). Catalysed by aspartate kinase: BXQ17_12560; bifunctional aspartokinase / homoserine dehydrogenase 1: BXQ17_08710, BXQ17_13030.
Step 2: 4-Phospho-L-aspartate <=> L-Aspartate 4-semialdehyde. L-Aspartate 4-semialdehyde + Orthophosphate + NADP+ <=> 4-Phospho-L-aspartate + NADPH + H+ (R02291, EC 1.2.1.11). Catalysed by aspartate-semialdehyde dehydrogenase: BXQ17_09370.
Step 3: L-Aspartate 4-semialdehyde <=> (2S,4S)-4-Hydroxy-2,3,4,5-tetrahydrodipicolinate. L-Aspartate 4-semialdehyde + Pyruvate <=> (2S,4S)-4-Hydroxy-2,3,4,5-tetrahydrodipicolinate + H2O (R10147, EC 4.3.3.7). Catalysed by 4-hydroxy-tetrahydrodipicolinate synthase: BXQ17_01415.
Step 4: (2S,4S)-4-Hydroxy-2,3,4,5-tetrahydrodipicolinate <=> 2,3,4,5-Tetrahydrodipicolinate. 2,3,4,5-Tetrahydrodipicolinate + NAD+ + H2O <=> (2S,4S)-4-Hydroxy-2,3,4,5-tetrahydrodipicolinate + NADH + H+ (R04198, EC 1.17.1.8). Catalysed by 4-hydroxy-tetrahydrodipicolinate reductase: BXQ17_00780. Alternatively: 2,3,4,5-Tetrahydrodipicolinate + NADP+ + H2O <=> (2S,4S)-4-Hydroxy-2,3,4,5-tetrahydrodipicolinate + NADPH + H+ (R04199, EC 1.17.1.8). Catalysed by 4-hydroxy-tetrahydrodipicolinate reductase: BXQ17_00780.
Step 5: 2,3,4,5-Tetrahydrodipicolinate <=> LL-2,6-Diaminoheptanedioate. LL-2,6-Diaminoheptanedioate + 2-Oxoglutarate <=> 2,3,4,5-Tetrahydrodipicolinate + L-Glutamate + H2O (R07613, EC 2.6.1.83). Catalysed by LL-diaminopimelate aminotransferase: BXQ17_12635.
Step 6: LL-2,6-Diaminoheptanedioate <=> meso-2,6-Diaminoheptanedioate (R02735, EC 5.1.1.7). Catalysed by diaminopimelate epimerase: BXQ17_05650.
Step 7: meso-2,6-Diaminoheptanedioate <=> L-Lysine. meso-2,6-Diaminoheptanedioate <=> L-Lysine + CO2 (R00451, EC 4.1.1.20). Catalysed by diaminopimelate decarboxylase: BXQ17_02170.

[Tryptophan biosynthesis, chorismate => tryptophan (module M00023, complete in this genome)]
Step 1: Chorismate <=> Anthranilate. Chorismate + Ammonia <=> Anthranilate + Pyruvate + H2O (R00985, EC 4.1.3.27). Catalysed by anthranilate synthase component I: BXQ17_06780; anthranilate synthase component II: BXQ17_06775. Alternatively: Chorismate + L-Glutamine <=> Anthranilate + Pyruvate + L-Glutamate (R00986, EC 4.1.3.27). Catalysed by anthranilate synthase component I: BXQ17_06780; anthranilate synthase component II: BXQ17_06775.
Step 2: Anthranilate <=> N-(5-Phospho-D-ribosyl)anthranilate. N-(5-Phospho-D-ribosyl)anthranilate + Diphosphate <=> Anthranilate + 5-Phospho-alpha-D-ribose 1-diphosphate (R01073, EC 2.4.2.18). Catalysed by anthranilate phosphoribosyltransferase: BXQ17_06770.
Step 3: N-(5-Phospho-D-ribosyl)anthranilate <=> 1-(2-Carboxyphenylamino)-1-deoxy-D-ribulose 5-phosphate (R03509, EC 5.3.1.24). Catalysed by phosphoribosylanthranilate isomerase: BXQ17_06760.
Step 4: 1-(2-Carboxyphenylamino)-1-deoxy-D-ribulose 5-phosphate <=> Indoleglycerol phosphate. 1-(2-Carboxyphenylamino)-1-deoxy-D-ribulose 5-phosphate <=> Indoleglycerol phosphate + CO2 + H2O (R03508, EC 4.1.1.48). Catalysed by indole-3-glycerol phosphate synthase: BXQ17_06765.
Step 5: Indoleglycerol phosphate <=> L-Tryptophan. L-Serine + Indoleglycerol phosphate <=> L-Tryptophan + D-Glyceraldehyde 3-phosphate + H2O (R02722, EC 4.2.1.20). Catalysed by tryptophan synthase alpha chain: BXQ17_06745; tryptophan synthase beta chain: BXQ17_06755.

[Threonine biosynthesis, aspartate => homoserine => threonine (module M00018, complete in this genome)]
Step 1: L-Aspartate <=> 4-Phospho-L-aspartate. Reaction R00480 (BXQ17_12560, BXQ17_08710, BXQ17_13030), as in step 1 of module M00527.
Step 2: 4-Phospho-L-aspartate <=> L-Aspartate 4-semialdehyde. Reaction R02291 (BXQ17_09370), as in step 2 of module M00527.
Step 3: L-Aspartate 4-semialdehyde <=> L-Homoserine. L-Homoserine + NAD+ <=> L-Aspartate 4-semialdehyde + NADH + H+ (R01773, EC 1.1.1.3). Catalysed by bifunctional aspartokinase / homoserine dehydrogenase 1: BXQ17_08710, BXQ17_13030. Alternatively: L-Homoserine + NADP+ <=> L-Aspartate 4-semialdehyde + NADPH + H+ (R01775, EC 1.1.1.3). Catalysed by bifunctional aspartokinase / homoserine dehydrogenase 1: BXQ17_08710, BXQ17_13030.
Step 4: L-Homoserine <=> O-Phospho-L-homoserine. ATP + L-Homoserine <=> ADP + O-Phospho-L-homoserine (R01771, EC 2.7.1.39). Catalysed by homoserine kinase: BXQ17_08715.
Step 5: O-Phospho-L-homoserine <=> L-Threonine. O-Phospho-L-homoserine + H2O <=> L-Threonine + Orthophosphate (R01466, EC 4.2.3.1). Catalysed by threonine synthase: BXQ17_08720.

[Lycopene biosynthesis, geranylgeranyl-PP => lycopene (module M00097, complete in this genome)]
Step 1: Geranylgeranyl diphosphate <=> Prephytoene diphosphate. 2 Geranylgeranyl diphosphate <=> Diphosphate + Prephytoene diphosphate (R02065, EC 2.5.1.32). Catalysed by 15-cis-phytoene synthase: BXQ17_04800.
Step 2: Prephytoene diphosphate <=> 15-cis-Phytoene. Prephytoene diphosphate <=> Diphosphate + 15-cis-Phytoene (R04218, EC 2.5.1.32). Catalysed by 15-cis-phytoene synthase: BXQ17_04800.
Step 3: 15-cis-Phytoene <=> 15,9'-dicis-Phytofluene. Reaction R09653. No gene is listed for this step.
Step 4: 15,9'-dicis-Phytofluene <=> 9,15,9'-tricis-zeta-Carotene. Reaction R09654. No gene is listed for this step.
Step 5: 9,15,9'-tricis-zeta-Carotene <=> 9,9'-dicis-zeta-Carotene. Reaction R09655. No gene is listed for this step.
Step 6: 9,9'-dicis-zeta-Carotene <=> 7,9,9'-tricis-Neurosporene. Reaction R09656. No gene is listed for this step.
Step 7: 7,9,9'-tricis-Neurosporene <=> 7,9,7',9'-tetracis-Lycopene. Reaction R09658. No gene is listed for this step.
Step 8: 7,9,7',9'-tetracis-Lycopene <=> Lycopene. Reaction R07512. No gene is listed for this step.
Step 9: From the product of step 2: 15-cis-Phytoene <=> all-trans-Phytofluene. 15-cis-Phytoene + Acceptor <=> all-trans-Phytofluene + Reduced acceptor (R09692, EC 1.3.99.28, 1.3.99.29, 1.3.99.31). Catalysed by phytoene desaturase: BXQ17_04805.
Step 10: all-trans-Phytofluene <=> all-trans-zeta-Carotene. all-trans-Phytofluene + Acceptor <=> all-trans-zeta-Carotene + Reduced acceptor (R04787, EC 1.3.99.28, 1.3.99.29, 1.3.99.31). Catalysed by phytoene desaturase: BXQ17_04805.
Step 11: all-trans-zeta-Carotene <=> all-trans-Neurosporene. all-trans-zeta-Carotene + Reduced acceptor + Oxygen <=> all-trans-Neurosporene + 2 H2O + Acceptor (R04798, EC 1.3.99.26, 1.3.99.28, 1.3.99.31). Catalysed by phytoene desaturase: BXQ17_04805.
Step 12: all-trans-Neurosporene <=> Lycopene. all-trans-Neurosporene + Reduced acceptor + Oxygen <=> Lycopene + Acceptor + 2 H2O (R04800, EC 1.3.99.26, 1.3.99.31). Catalysed by phytoene desaturase: BXQ17_04805.

[Leucine biosynthesis, 2-oxoisovalerate => 2-oxoisocaproate (module M00432, complete in this genome)]
Step 1: 3-Methyl-2-oxobutanoic acid + Acetyl-CoA <=> alpha-Isopropylmalate. alpha-Isopropylmalate + CoA <=> Acetyl-CoA + 3-Methyl-2-oxobutanoic acid + H2O (R01213, EC 2.3.3.13). Catalysed by 2-isopropylmalate synthase: BXQ17_08700.
Step 2: alpha-Isopropylmalate <=> (2R,3S)-3-Isopropylmalate. alpha-Isopropylmalate <=> 2-Isopropylmaleate + H2O (R03968, EC 4.2.1.33). Catalysed by 3-isopropylmalate/(R)-2-methylmalate dehydratase large subunit: BXQ17_04550; 3-isopropylmalate/(R)-2-methylmalate dehydratase small subunit: BXQ17_04545. Then: (2R,3S)-3-Isopropylmalate <=> 2-Isopropylmaleate + H2O (R04001, EC 4.2.1.33). Catalysed by 3-isopropylmalate/(R)-2-methylmalate dehydratase large subunit: BXQ17_04550; 3-isopropylmalate/(R)-2-methylmalate dehydratase small subunit: BXQ17_04545.
Step 3: (2R,3S)-3-Isopropylmalate => 4-Methyl-2-oxopentanoate. (2R,3S)-3-Isopropylmalate + NAD+ <=> (2S)-2-Isopropyl-3-oxosuccinate + NADH + H+ (R04426, EC 1.1.1.85). Catalysed by 3-isopropylmalate dehydrogenase: BXQ17_04535, BXQ17_08695. Then: 4-Methyl-2-oxopentanoate + CO2 <=> (2S)-2-Isopropyl-3-oxosuccinate (R01652). Non-enzymatic.

[dTDP-L-Rha biosynthesis, Glc-1P => dTDP-L-Rha (module M00793, complete in this genome)]
Step 1: D-Glucose 1-phosphate <=> dTDP-glucose. dTTP + D-Glucose 1-phosphate <=> Diphosphate + dTDP-glucose (R02328, EC 2.7.7.24). Catalysed by glucose-1-phosphate thymidylyltransferase: BXQ17_09060, BXQ17_09155.
Step 2: dTDP-glucose <=> dTDP-4-oxo-6-deoxy-D-glucose. dTDP-glucose <=> dTDP-4-oxo-6-deoxy-D-glucose + H2O (R06513, EC 4.2.1.46). Catalysed by dTDP-glucose 4,6-dehydratase: BXQ17_09160.
Step 3: dTDP-4-oxo-6-deoxy-D-glucose <=> dTDP-4-dehydro-beta-L-rhamnose (R06514, EC 5.1.3.13). Catalysed by dTDP-4-dehydrorhamnose 3,5-epimerase: BXQ17_09150.
Step 4: dTDP-4-dehydro-beta-L-rhamnose <=> dTDP-L-rhamnose. dTDP-L-rhamnose + NADP+ <=> dTDP-4-dehydro-beta-L-rhamnose + NADPH + H+ (R02777, EC 1.1.1.133). Catalysed by dTDP-4-dehydrorhamnose reductase: BXQ17_00850.

[Zeaxanthin biosynthesis, lycopene => beta-carotene => zeaxanthin (module M01045, complete in this genome)]
Step 1: Lycopene <=> gamma-Carotene (R05341, EC 5.5.1.19). Catalysed by lycopene beta-cyclase: BXQ17_12050.
Step 2: gamma-Carotene <=> beta-Carotene (R03824, EC 5.5.1.19). Catalysed by lycopene beta-cyclase: BXQ17_12050.
Step 3: beta-Carotene <=> beta-Cryptoxanthin. beta-Carotene + 2 Reduced ferredoxin + H+ + Oxygen <=> beta-Cryptoxanthin + 2 Oxidized ferredoxin + H2O (R07558, EC 1.14.15.24). Catalysed by beta-carotene 3-hydroxylase: BXQ17_04795.
Step 4: beta-Cryptoxanthin <=> Zeaxanthin. beta-Cryptoxanthin + 2 Reduced ferredoxin + H+ + Oxygen <=> Zeaxanthin + 2 Oxidized ferredoxin + H2O (R07559, EC 1.14.15.24). Catalysed by beta-carotene 3-hydroxylase: BXQ17_04795.

[C10-C20 isoprenoid biosynthesis, bacteria (module M00364, complete in this genome)]
Step 1: Dimethylallyl diphosphate + Isopentenyl diphosphate <=> Geranyl diphosphate. Dimethylallyl diphosphate + Isopentenyl diphosphate <=> Diphosphate + Geranyl diphosphate (R01658, EC 2.5.1.1). Catalysed by geranylgeranyl diphosphate synthase, type II: BXQ17_12105.
Step 2: Geranyl diphosphate + Isopentenyl diphosphate <=> trans,trans-Farnesyl diphosphate. Geranyl diphosphate + Isopentenyl diphosphate <=> Diphosphate + trans,trans-Farnesyl diphosphate (R02003, EC 2.5.1.10). Catalysed by geranylgeranyl diphosphate synthase, type II: BXQ17_12105.
Step 3: trans,trans-Farnesyl diphosphate + Isopentenyl diphosphate <=> Geranylgeranyl diphosphate. trans,trans-Farnesyl diphosphate + Isopentenyl diphosphate <=> Diphosphate + Geranylgeranyl diphosphate (R02061, EC 2.5.1.29). Catalysed by geranylgeranyl diphosphate synthase, type II: BXQ17_12105.

[Riboflavin biosynthesis, plants and bacteria, GTP => riboflavin/FMN/FAD (module M00125, partly present)]
Step 1: GTP <=> 2,5-Diamino-6-(5-phospho-D-ribosylamino)pyrimidin-4(3H)-one. GTP + 4 H2O <=> Formate + 2,5-Diamino-6-(5-phospho-D-ribosylamino)pyrimidin-4(3H)-one + 2 Orthophosphate (R00425, EC 3.5.4.25). Catalysed by 3,4-dihydroxy 2-butanone 4-phosphate synthase / GTP cyclohydrolase II: BXQ17_02530.
Step 2: 2,5-Diamino-6-(5-phospho-D-ribosylamino)pyrimidin-4(3H)-one <=> 5-Amino-6-(5'-phosphoribosylamino)uracil. 2,5-Diamino-6-(5-phospho-D-ribosylamino)pyrimidin-4(3H)-one + H2O <=> 5-Amino-6-(5'-phosphoribosylamino)uracil + Ammonia (R03459, EC 3.5.4.26). Catalysed by diaminohydroxyphosphoribosylaminopyrimidine deaminase / 5-amino-6-(5-phosphoribosylamino)uracil reductase: BXQ17_05710.
Step 3: 5-Amino-6-(5'-phosphoribosylamino)uracil <=> 5-Amino-6-(5'-phospho-D-ribitylamino)uracil. 5-Amino-6-(5'-phospho-D-ribitylamino)uracil + NADP+ <=> 5-Amino-6-(5'-phosphoribosylamino)uracil + NADPH + H+ (R03458, EC 1.1.1.193). Catalysed by diaminohydroxyphosphoribosylaminopyrimidine deaminase / 5-amino-6-(5-phosphoribosylamino)uracil reductase: BXQ17_05710.
Step 4: 5-Amino-6-(5'-phospho-D-ribitylamino)uracil <=> 5-Amino-6-(1-D-ribitylamino)uracil. Reaction R07280. No gene is listed for this step.
Step 5: New starting compound: D-Ribulose 5-phosphate <=> L-3,4-Dihydroxybutan-2-one 4-phosphate. D-Ribulose 5-phosphate <=> L-3,4-Dihydroxybutan-2-one 4-phosphate + Formate (R07281, EC 4.1.99.12). Catalysed by 3,4-dihydroxy 2-butanone 4-phosphate synthase / GTP cyclohydrolase II: BXQ17_02530.
Step 6: 5-Amino-6-(1-D-ribitylamino)uracil + L-3,4-Dihydroxybutan-2-one 4-phosphate <=> 6,7-Dimethyl-8-(D-ribityl)lumazine. 5-Amino-6-(1-D-ribitylamino)uracil + L-3,4-Dihydroxybutan-2-one 4-phosphate <=> 6,7-Dimethyl-8-(D-ribityl)lumazine + 2 H2O + Orthophosphate (R04457, EC 2.5.1.78). Catalysed by 6,7-dimethyl-8-ribityllumazine synthase: BXQ17_04210.
Step 7: 6,7-Dimethyl-8-(D-ribityl)lumazine <=> Riboflavin. 2 6,7-Dimethyl-8-(D-ribityl)lumazine <=> Riboflavin + 5-Amino-6-(1-D-ribitylamino)uracil (R00066, EC 2.5.1.9). Catalysed by riboflavin synthase: BXQ17_12120.
Step 8: Riboflavin <=> FMN. ATP + Riboflavin <=> ADP + FMN (R00549, EC 2.7.1.26). Catalysed by riboflavin kinase / FMN adenylyltransferase: BXQ17_10625.
Step 9: FMN <=> FAD. ATP + FMN <=> Diphosphate + FAD (R00161, EC 2.7.7.2). Catalysed by riboflavin kinase / FMN adenylyltransferase: BXQ17_10625.

[Menaquinone biosynthesis, chorismate (+ polyprenyl-PP) => menaquinol (module M00116, partly present)]
Step 1: Chorismate <=> Isochorismate (R01717, EC 5.4.4.2). Catalysed by isochorismate synthase: BXQ17_01920.
Step 2: Isochorismate <=> 2-Succinyl-5-enolpyruvyl-6-hydroxy-3-cyclohexene-1-carboxylate. Isochorismate + 2-Oxoglutarate <=> 2-Succinyl-5-enolpyruvyl-6-hydroxy-3-cyclohexene-1-carboxylate + CO2 (R08165, EC 2.2.1.9). Catalysed by 2-succinyl-5-enolpyruvyl-6-hydroxy-3-cyclohexene-1-carboxylate synthase: BXQ17_05165.
Step 3: 2-Succinyl-5-enolpyruvyl-6-hydroxy-3-cyclohexene-1-carboxylate <=> (1R,6R)-6-Hydroxy-2-succinylcyclohexa-2,4-diene-1-carboxylate. Reaction R08166. No gene is listed for this step.
Step 4: (1R,6R)-6-Hydroxy-2-succinylcyclohexa-2,4-diene-1-carboxylate <=> 2-Succinylbenzoate. Reaction R04031. No gene is listed for this step.
Step 5: 2-Succinylbenzoate <=> 2-Succinylbenzoyl-CoA. ATP + 2-Succinylbenzoate + CoA <=> AMP + Diphosphate + 2-Succinylbenzoyl-CoA (R04030, EC 6.2.1.26). Catalysed by o-succinylbenzoate---CoA ligase: BXQ17_00450.
Step 6: 2-Succinylbenzoyl-CoA <=> 1,4-Dihydroxy-2-naphthoyl-CoA. 2-Succinylbenzoyl-CoA <=> 1,4-Dihydroxy-2-naphthoyl-CoA + H2O (R07263, EC 4.1.3.36). Catalysed by naphthoate synthase: BXQ17_05150.
Step 7: 1,4-Dihydroxy-2-naphthoyl-CoA <=> 1,4-Dihydroxy-2-naphthoate. 1,4-Dihydroxy-2-naphthoyl-CoA + H2O <=> 1,4-Dihydroxy-2-naphthoate + CoA (R07262, EC 3.1.2.28). Catalysed by 1,4-dihydroxy-2-naphthoyl-CoA hydrolase: BXQ17_01915.
Step 8: 1,4-Dihydroxy-2-naphthoate + all-trans-Polyprenyl diphosphate <=> Demethylmenaquinol. all-trans-Polyprenyl diphosphate + 1,4-Dihydroxy-2-naphthoate <=> Demethylmenaquinol + Diphosphate + CO2 (R10757, EC 2.5.1.74). Catalysed by 1,4-dihydroxy-2-naphthoate polyprenyltransferase: BXQ17_00430.
Step 9: Demethylmenaquinol <=> Menaquinol. Demethylmenaquinol + S-Adenosyl-L-methionine <=> Menaquinol + S-Adenosyl-L-homocysteine (R09736, EC 2.1.1.163). Catalysed by demethylmenaquinone methyltransferase / 2-methoxy-6-polyprenyl-1,4-benzoquinol methylase: BXQ17_08415.

[Siroheme biosynthesis, glutamyl-tRNA => siroheme (module M00846, partly present)]
Step 1: L-Glutamyl-tRNA(Glu) <=> (S)-4-Amino-5-oxopentanoate. Reaction R04109 (BXQ17_00270), as in step 2 of module M00121.
Step 2: (S)-4-Amino-5-oxopentanoate <=> 5-Aminolevulinate. Reaction R02272 (BXQ17_00285), as in step 3 of module M00121.
Step 3: 5-Aminolevulinate <=> Porphobilinogen. Reaction R00036 (BXQ17_00280), as in step 4 of module M00121.
Step 4: Porphobilinogen <=> Hydroxymethylbilane. Reaction R00084 (BXQ17_00275), as in step 5 of module M00121.
Step 5: Hydroxymethylbilane <=> Uroporphyrinogen III. Reaction R03165 (BXQ17_11350), as in step 6 of module M00121.
Step 6: Uroporphyrinogen III <=> Precorrin 2. 2 S-Adenosyl-L-methionine + Uroporphyrinogen III <=> 2 S-Adenosyl-L-homocysteine + Precorrin 2 (R03194, EC 2.1.1.107). Catalysed by uroporphyrin-III C-methyltransferase: BXQ17_13075.
Step 7: Precorrin 2 <=> Sirohydrochlorin. Precorrin 2 + NAD+ <=> Sirohydrochlorin + NADH + H+ (R03947, EC 1.3.1.76). Catalysed by precorrin-2 dehydrogenase: BXQ17_13080.
Step 8: Sirohydrochlorin <=> Siroheme. Reaction R02864. No gene is listed for this step.

[Shikimate pathway, phosphoenolpyruvate + erythrose-4P => chorismate (module M00022, partly present)]
Step 1: Phosphoenolpyruvate + D-Erythrose 4-phosphate <=> 2-Dehydro-3-deoxy-D-arabino-heptonate 7-phosphate. Reaction R01826. No gene is listed for this step.
Step 2: 2-Dehydro-3-deoxy-D-arabino-heptonate 7-phosphate <=> 3-Dehydroquinate. 2-Dehydro-3-deoxy-D-arabino-heptonate 7-phosphate <=> 3-Dehydroquinate + Orthophosphate (R03083, EC 4.2.3.4). Catalysed by 3-dehydroquinate synthase: BXQ17_04705.
Step 3: 3-Dehydroquinate <=> 3-Dehydroshikimate. 3-Dehydroquinate <=> 3-Dehydroshikimate + H2O (R03084, EC 4.2.1.10). Catalysed by 3-dehydroquinate dehydratase II: BXQ17_03925.
Step 4: 3-Dehydroshikimate <=> Shikimate. Reaction R02413. No gene is listed for this step.
Step 5: Shikimate <=> Shikimate 3-phosphate. ATP + Shikimate <=> ADP + Shikimate 3-phosphate (R02412, EC 2.7.1.71). Catalysed by shikimate kinase: BXQ17_03500.
Step 6: Shikimate 3-phosphate <=> 5-O-(1-Carboxyvinyl)-3-phosphoshikimate. Phosphoenolpyruvate + Shikimate 3-phosphate <=> Orthophosphate + 5-O-(1-Carboxyvinyl)-3-phosphoshikimate (R03460, EC 2.5.1.19). Catalysed by 3-phosphoshikimate 1-carboxyvinyltransferase: BXQ17_07225.
Step 7: 5-O-(1-Carboxyvinyl)-3-phosphoshikimate <=> Chorismate. 5-O-(1-Carboxyvinyl)-3-phosphoshikimate <=> Chorismate + Orthophosphate (R01714, EC 4.2.3.5). Catalysed by chorismate synthase: BXQ17_00960.

[Glyoxylate cycle (module M00012, partly present)]
Step 1: Acetyl-CoA + Oxaloacetate <=> Citrate. Citrate + CoA <=> Acetyl-CoA + H2O + Oxaloacetate (R00351, EC 2.3.3.1). Catalysed by citrate synthase: BXQ17_06340.
Step 2: Citrate <=> cis-Aconitate. Citrate <=> cis-Aconitate + H2O (R01325, EC 4.2.1.3). Catalysed by aconitate hydratase: BXQ17_02255; aconitate hydratase 2 / 2-methylisocitrate dehydratase: BXQ17_02250.
Step 3: cis-Aconitate <=> Isocitrate. Isocitrate <=> cis-Aconitate + H2O (R01900, EC 4.2.1.3). Catalysed by aconitate hydratase: BXQ17_02255; aconitate hydratase 2 / 2-methylisocitrate dehydratase: BXQ17_02250.
Step 4: Isocitrate <=> Glyoxylate. Reaction R00479. No gene is listed for this step.
Step 5: Acetyl-CoA + Glyoxylate => (S)-Malate. Reaction R00472 or R00473 then R10612. No gene is listed for this step.
Step 6: (S)-Malate <=> Oxaloacetate. (S)-Malate + NAD+ <=> Oxaloacetate + NADH + H+ (R00342, EC 1.1.1.37). Catalysed by malate dehydrogenase: BXQ17_06815.

[Pantothenate biosynthesis, valine/L-aspartate => pantothenate (module M00119, partly present)]
Step 1: L-Valine <=> 3-Methyl-2-oxobutanoic acid. Reaction R01214 (BXQ17_05385, BXQ17_07540), as in step 5 of module M00019.
Step 2: 3-Methyl-2-oxobutanoic acid <=> 2-Dehydropantoate. 5,10-Methylenetetrahydrofolate + 3-Methyl-2-oxobutanoic acid + H2O <=> Tetrahydrofolate + 2-Dehydropantoate (R01226, EC 2.1.2.11). Catalysed by 3-methyl-2-oxobutanoate hydroxymethyltransferase: BXQ17_10730.
Step 3: 2-Dehydropantoate <=> (R)-Pantoate. Reaction R02472. No gene is listed for this step.
Step 4: New starting compound: L-Aspartate <=> beta-Alanine. L-Aspartate <=> beta-Alanine + CO2 (R00489, EC 4.1.1.11). Catalysed by aspartate 1-decarboxylase: BXQ17_11365.
Step 5: (R)-Pantoate + beta-Alanine <=> Pantothenate. ATP + (R)-Pantoate + beta-Alanine <=> AMP + Diphosphate + Pantothenate (R02473, EC 6.3.2.1). Catalysed by pantoate--beta-alanine ligase: BXQ17_11370.

[C5 isoprenoid biosynthesis, mevalonate pathway (module M00095, partly present)]
Step 1: Acetyl-CoA <=> Acetoacetyl-CoA. 2 Acetyl-CoA <=> CoA + Acetoacetyl-CoA (R00238, EC 2.3.1.16, 2.3.1.9). Catalysed by acetyl-CoA C-acetyltransferase: BXQ17_01110; acetyl-CoA acyltransferase: BXQ17_00105.
Step 2: Acetoacetyl-CoA + Acetyl-CoA <=> (S)-3-Hydroxy-3-methylglutaryl-CoA. Reaction R01978. No gene is listed for this step.
Step 3: (S)-3-Hydroxy-3-methylglutaryl-CoA <=> (R)-Mevalonate. Reaction R02082. No gene is listed for this step.
Step 4: (R)-Mevalonate <=> (R)-5-Phosphomevalonate. ATP + (R)-Mevalonate <=> ADP + (R)-5-Phosphomevalonate (R02245, EC 2.7.1.36). Catalysed by mevalonate kinase: BXQ17_07680.
Step 5: (R)-5-Phosphomevalonate <=> (R)-5-Diphosphomevalonate. Reaction R03245. No gene is listed for this step.
Step 6: (R)-5-Diphosphomevalonate <=> Isopentenyl diphosphate. ATP + (R)-5-Diphosphomevalonate <=> ADP + Orthophosphate + Isopentenyl diphosphate + CO2 (R01121, EC 4.1.1.33). Catalysed by diphosphomevalonate decarboxylase: BXQ17_07690.
Step 7: Isopentenyl diphosphate <=> Dimethylallyl diphosphate (R01123, EC 5.3.3.2). Catalysed by isopentenyl-diphosphate Delta-isomerase: BXQ17_01390, BXQ17_04510.

[Ornithine-ammonia cycle (module M00978, partly present)]
Step 1: Ammonia <=> L-Glutamine. ATP + L-Glutamate + Ammonia <=> ADP + Orthophosphate + L-Glutamine (R00253, EC 6.3.1.2). Catalysed by glutamine synthetase: BXQ17_13705, BXQ17_13710.
Step 2: L-Glutamine <=> Carbamoyl phosphate. 2 ATP + L-Glutamine + HCO3- + H2O <=> 2 ADP + Orthophosphate + L-Glutamate + Carbamoyl phosphate (R00575, EC 6.3.5.5). Catalysed by carbamoyl-phosphate synthase large subunit: BXQ17_05260; carbamoyl-phosphate synthase small subunit: BXQ17_06350.
Step 3: Carbamoyl phosphate <=> L-Citrulline. Reaction R01398. No gene is listed for this step.
Step 4: L-Citrulline <=> N-(L-Arginino)succinate. ATP + L-Citrulline + L-Aspartate <=> AMP + Diphosphate + N-(L-Arginino)succinate (R01954, EC 6.3.4.5). Catalysed by argininosuccinate synthase: BXQ17_04455.
Step 5: N-(L-Arginino)succinate <=> L-Arginine. N-(L-Arginino)succinate <=> Fumarate + L-Arginine (R01086, EC 4.3.2.1). Catalysed by argininosuccinate lyase: BXQ17_04490.
Step 6: L-Arginine <=> CO2 + Ammonia. Reaction R13308. No gene is listed for this step.

[Phenylalanine biosynthesis, chorismate => phenylpyruvate => phenylalanine (module M00024, partly present)]
Step 1: Chorismate <=> Prephenate (R01715, EC 5.4.99.5). Catalysed by chorismate mutase: BXQ17_12645.
Step 2: Prephenate <=> Phenylpyruvate. Prephenate <=> Phenylpyruvate + H2O + CO2 (R01373, EC 4.2.1.51). Catalysed by prephenate dehydratase: BXQ17_12630.
Step 3: Phenylpyruvate <=> L-Phenylalanine. L-Phenylalanine + 2-Oxoglutarate <=> Phenylpyruvate + L-Glutamate (R00694, EC 2.6.1.1, 2.6.1.9). Catalysed by aspartate aminotransferase: BXQ17_01710, BXQ17_06900; histidinol-phosphate aminotransferase: BXQ17_02825, BXQ17_08515.

[Trehalose biosynthesis, D-glucose-1P => trehalose (module M00565, partly present)]
Step 1: D-Glucose 1-phosphate <=> ADP-glucose. ATP + D-Glucose 1-phosphate <=> Diphosphate + ADP-glucose (R00948, EC 2.7.7.27). Catalysed by glucose-1-phosphate adenylyltransferase: BXQ17_13740.
Step 2: ADP-glucose <=> Amylose. ADP-glucose + Amylose <=> ADP + Amylose (R02421, EC 2.4.1.21). Catalysed by starch synthase: BXQ17_11375, BXQ17_13745.
Step 3: Amylose <=> Starch (R02110, EC 2.4.1.18). Catalysed by 1,4-alpha-glucan branching enzyme: BXQ17_13735.
Step 4: Starch <=> Maltodextrin. Reaction R11261. No gene is listed for this step.
Step 5: Maltodextrin <=> 1-alpha-D-[(1->4)-alpha-D-Glucosyl](n-1)-alpha-D-glucopyranoside. Reaction R01824. No gene is listed for this step.
Step 6: 1-alpha-D-[(1->4)-alpha-D-Glucosyl](n-1)-alpha-D-glucopyranoside <=> alpha,alpha-Trehalose. Reaction R11256. No gene is listed for this step.

[Lutein biosynthesis, plants, lycopene => lutein (module M01040, partly present)]
Step 1: Lycopene <=> delta-Carotene. Reaction R06963. No gene is listed for this step.
Step 2: delta-Carotene <=> alpha-Carotene (R06962, EC 5.5.1.19). Catalysed by lycopene beta-cyclase: BXQ17_12050.
Step 3: alpha-Carotene <=> Zeinoxanthin. alpha-Carotene + 2 Reduced ferredoxin + H+ + Oxygen <=> Zeinoxanthin + 2 Oxidized ferredoxin + H2O (R07530, EC 1.14.15.24). Catalysed by beta-carotene 3-hydroxylase: BXQ17_04795.
Step 4: Zeinoxanthin <=> Lutein. Reaction R07531. No gene is listed for this step.

[Further reactions]
- 3-Oxo-OPC8-CoA <=> OPC6-CoA. OPC6-CoA + Acetyl-CoA <=> CoA + 3-Oxo-OPC8-CoA (R07891, EC 2.3.1.16). Catalysed by acetyl-CoA acyltransferase: BXQ17_00105.
- 3-Oxo-OPC6-CoA <=> OPC4-CoA. OPC4-CoA + Acetyl-CoA <=> CoA + 3-Oxo-OPC6-CoA (R07895, EC 2.3.1.16). Catalysed by acetyl-CoA acyltransferase: BXQ17_00105.
- 3-Oxo-OPC4-CoA <=> (+)-7-Isojasmonic acid CoA. (+)-7-Isojasmonic acid CoA + Acetyl-CoA <=> CoA + 3-Oxo-OPC4-CoA (R07899, EC 2.3.1.16). Catalysed by acetyl-CoA acyltransferase: BXQ17_00105.
- (S)-3-Hydroxy-3-methylglutaryl-CoA <=> (R)-Mevalonate. (R)-Mevalonate + CoA + 2 NAD+ <=> (S)-3-Hydroxy-3-methylglutaryl-CoA + 2 NADH + 2 H+ (R02081, EC 1.1.1.88). Catalysed by hydroxymethylglutaryl-CoA reductase: BXQ17_07265.
- Glycine <=> L-Serine. 5,10-Methylenetetrahydrofolate + Glycine + H2O <=> Tetrahydrofolate + L-Serine (R00945, EC 2.1.2.1). Catalysed by glycine hydroxymethyltransferase: glyA (BXQ17_02965).
